One subsystem of AGORA2 Helicobacter pylori Shi112, a genome-scale metabolic model of Helicobacter pylori Shi112, version 2.01: 142 reactions and 31 genes (part 1 of 2).
Reactions are grouped by the subsystem they have in other AGORA2 strains.

1. S-adenosylhomocysteine nucleosidase, EC 3.2.2.9
   S-Adenosyl-L-homocysteine + H2O -> Adenine + S-Ribosyl-L-homocysteine  (cytoplasm)

2. 14-methyl-hexa-decanoyl-ACP[acyl-carrier-protein] transferase, EC 2.3.1.180
   14-methyl-hexa-decanoyl-ACP + CoA <-> acyl carrier protein + fa12coa,Anteiso-C17:0 CoA Anteisoheptadecanoyl-CoA  (cytoplasm)
   Genes: WP_001199038.1 or HPSH112_RS00450
   MetaNetX MNXR53361

3. 2-methylbutanoyl-CoA[acyl-carrier-protein] transferase, EC 2.3.1.180
   2-methylbutanoyl-CoA(4-) + acyl carrier protein <-> 2-methylbutanoyl-ACP,2-methylbutyryl-ACP + CoA  (cytoplasm)
   Genes: HPSH112_RS00450 or WP_001199038.1
   MetaNetX MNXR53357

4. 12-methyl-tetra-decanoyl-ACP[acyl-carrier-protein] transferase, EC 2.3.1.180
   12-methyl-tetra-decanoyl-ACP + CoA <-> acyl carrier protein + fa4coa,Anteiso-C15:0 CoA Anteisopentadecanoyl-CoA  (cytoplasm)
   Genes: WP_001199038.1 or HPSH112_RS00450
   MetaNetX MNXR53360

5. 2-methylpropionyl-CoA[acyl-carrier-protein] transferase, EC 2.3.1.180
   acyl carrier protein + isobutyryl-CoA(4-) <-> 2-methylpropionyl-ACP,isobutyryl-ACP + CoA  (cytoplasm)
   Genes: WP_001199038.1 or HPSH112_RS00450
   MetaNetX MNXR53359

6. 14-methyl-pentadecanoyl-ACP[acyl-carrier-protein] transferase, EC 2.3.1.180
   14-methyl-pentadecanoyl-ACP + CoA <-> acyl carrier protein + fa6coa,Iso-C16:0 CoA Isohexadecanoyl-CoA  (cytoplasm)
   Genes: HPSH112_RS00450 or WP_001199038.1
   MetaNetX MNXR53365

7. 15-methyl-hexa-decanoyl-ACP[acyl-carrier-protein] transferase, EC 2.3.1.180
   15-methyl-hexa-decanoyl-ACP + CoA <-> acyl carrier protein + fa11coa, Iso-C17:0 CoA Isoheptadecanoyl-CoA  (cytoplasm)
   Genes: HPSH112_RS00450 or WP_001199038.1
   MetaNetX MNXR53363

8. 13-methyl-tetra-decanoyl-ACP[acyl-carrier-protein] transferase, EC 2.3.1.180
   13-methyl-tetra-decanoyl-ACP + CoA <-> acyl carrier protein + fa3coa,Iso-C15:0 CoA Isopentadecanoyl-CoA  (cytoplasm)
   Genes: WP_001199038.1 or HPSH112_RS00450
   MetaNetX MNXR53362

9. 12-methyl-tridecanoyl-ACP[acyl-carrier-protein] transferase, EC 2.3.1.180
   12-methyl-tridecanoyl-ACP + CoA <-> acyl carrier protein + fa1coa,Iso-C14:0 CoA Isotetradecanoyl-CoA  (cytoplasm)
   Genes: HPSH112_RS00450 or WP_001199038.1
   MetaNetX MNXR53364

10. 3-methylbutanoyl-CoA[acyl-carrier-protein] transferase, EC 2.3.1.180
   acyl carrier protein + Isovaleryl-CoA <-> 3-methylbutanoyl-ACP,isovaleryl-ACP + CoA  (cytoplasm)
   Genes: WP_001199038.1 or HPSH112_RS00450
   MetaNetX MNXR53358

11. Malonyl CoAacyl carrier protein S malonyltransferase
   acyl carrier protein + Malonyl-CoA -> CoA + Malonyl-[acyl-carrier protein]  (cytoplasm)
   Genes: HPSH112_RS00450 or WP_001199038.1

12. hexadecanoyl-ACP[acyl-carrier-protein] transferase, EC 2.3.1.180
   CoA + Palmitoyl-ACP (n-C16:0ACP) <-> acyl carrier protein + Palmitoyl-CoA (n-C16:0CoA)  (cytoplasm)
   Genes: WP_001199038.1 or HPSH112_RS00450
   MetaNetX MNXR78083

13. stearyl-ACP[acyl-carrier-protein] transferase, EC 2.3.1.180
   CoA + Octadecanoyl-ACP (n-C18:0ACP) <-> acyl carrier protein + Stearoyl-CoA (n-C18:0CoA)  (cytoplasm)
   Genes: HPSH112_RS00450 or WP_001199038.1
   MetaNetX MNXR53368

14. tetradecanoyl-ACP[acyl-carrier-protein] transferase, EC 2.3.1.180
   CoA + Myristoyl-ACP (n-C14:0ACP) <-> acyl carrier protein + Tetradecanoyl-CoA (n-C14:0CoA)  (cytoplasm)
   Genes: WP_001199038.1 or HPSH112_RS00450
   MetaNetX MNXR53366

15. myristoyl-1-acylglycerol-3-phosphate O-acyltransferase, EC 2.3.1.51
   1-tetradecanoyl-sn-glycerol 3-phosphate + Tetradecanoyl-CoA (n-C14:0CoA) -> CoA + 1,2-ditetradecanoyl-sn-glycerol 3-phosphate  (cytoplasm)
   Genes: WP_000841267.1 or HPSH112_RS06675
   MetaNetX MNXR94333

16. CDP-diacylglycerol synthetase (n-C14:0), EC 2.7.7.41
   CTP + H+ + 1,2-ditetradecanoyl-sn-glycerol 3-phosphate -> CDP-1,2-ditetradecanoylglycerol + Diphosphate  (cytoplasm)
   Genes: WP_000656910.1 or HPSH112_RS01115
   MetaNetX MNXR82152

17. CDP-Diacylglycerol pyrophostatase (n-C14:0), EC 3.6.1.26
   CDP-1,2-ditetradecanoylglycerol + H2O -> CMP + 2 H+ + 1,2-ditetradecanoyl-sn-glycerol 3-phosphate  (cytoplasm)
   Genes: HPSH112_RS02585
   MetaNetX MNXR81884

18. Phosphatidylglycerol synthase (n-C14:0), EC 2.7.8.5
   CDP-1,2-ditetradecanoylglycerol + Glycerol 3-phosphate -> CMP + H+ + Phosphatidylglycerophosphate (ditetradecanoyl, n-C14:0)  (cytoplasm)
   Genes: WP_014662211.1 or HPSH112_RS02380
   MetaNetX MNXR69693

19. phosphatidylglycerol phosphate phosphatase (n-C14:0), EC 3.1.3.27
   H2O + Phosphatidylglycerophosphate (ditetradecanoyl, n-C14:0) -> Phosphatidylglycerol (ditetradecanoyl, n-C14:0) + phosphate  (cytoplasm)
   Genes: WP_001032176.1 or HPSH112_RS03260
   MetaNetX MNXR94243

20. Phosphatidylserine syntase (n-C14:0), EC 2.7.8.8
   CDP-1,2-ditetradecanoylglycerol + L-serine -> CMP + H+ + phosphatidylserine (ditetradecanoyl, n-C14:0)  (cytoplasm)
   Genes: WP_001122209.1 or HPSH112_RS02100
   MetaNetX MNXR69813

21. Phosphatidylserine decarboxylase (n-C14:0), EC 4.1.1.65
   H+ + phosphatidylserine (ditetradecanoyl, n-C14:0) -> CO2 + phosphatidylethanolamine (ditetradecanoyl, n-C14:0)  (cytoplasm)
   Genes: WP_000968158.1
   MetaNetX MNXR69802

22. stearoyl-1-acylglycerol-3-phosphate O-acyltransferase, EC 2.3.1.51
   1-octadecanoyl-sn-glycerol 3-phosphate + Stearoyl-CoA (n-C18:0CoA) -> CoA + 1,2-dioctadecanoyl-sn-glycerol 3-phosphate  (cytoplasm)
   Genes: HPSH112_RS06675 or WP_000841267.1
   MetaNetX MNXR94334

23. CDP-diacylglycerol synthetase (n-C18:0), EC 2.7.7.41
   CTP + H+ + 1,2-dioctadecanoyl-sn-glycerol 3-phosphate -> CDP-1,2-dioctadecanoylglycerol + Diphosphate  (cytoplasm)
   Genes: HPSH112_RS01115 or WP_000656910.1
   MetaNetX MNXR82154

24. CDP-Diacylglycerol pyrophostatase (n-C18:0), EC 3.6.1.26
   CDP-1,2-dioctadecanoylglycerol + H2O -> CMP + 2 H+ + 1,2-dioctadecanoyl-sn-glycerol 3-phosphate  (cytoplasm)
   Genes: HPSH112_RS02585
   MetaNetX MNXR81886

25. Phosphatidylglycerol synthase (n-C18:0), EC 2.7.8.5
   CDP-1,2-dioctadecanoylglycerol + Glycerol 3-phosphate -> CMP + H+ + Phosphatidylglycerophosphate (dioctadecanoyl, n-C18:0)  (cytoplasm)
   Genes: HPSH112_RS02380 or WP_014662211.1
   MetaNetX MNXR69698

26. phosphatidylglycerol phosphate phosphatase (n-C18:0), EC 3.1.3.27
   H2O + Phosphatidylglycerophosphate (dioctadecanoyl, n-C18:0) -> Phosphatidylglycerol (dioctadecanoyl, n-C18:0) + phosphate  (cytoplasm)
   Genes: WP_001032176.1 or HPSH112_RS03260
   MetaNetX MNXR69686

27. stearoyl-cardiolipin synthase, EC 2.7.8.-
   2 Phosphatidylglycerol (dioctadecanoyl, n-C18:0) <-> cardiolipin (tetraoctadecanoyl, n-C18:0) + Glycerol  (cytoplasm)
   MetaNetX MNXR80555

28. anteisoheptadecanoyl-cardiolipin synthase, EC 2.7.8.-
   2 Phosphatidylglycerol (14-methyl-hexadecanoyl, anteiso-C17) <-> cardiolipin (14-methyl-hexadecanoyl, anteiso-C17) + Glycerol  (cytoplasm)
   MetaNetX MNXR80557

29. isoheptadecanoyl-cardiolipin synthase, EC 2.7.8.-
   2 Phosphatidylglycerol (15-methyl-hexadecanoyl, iso-C17) <-> cardiolipin (15-methyl-hexadecanoyl, iso-C17) + Glycerol  (cytoplasm)
   MetaNetX MNXR80556

30. Phosphatidylserine syntase (n-C18:0), EC 2.7.8.8
   CDP-1,2-dioctadecanoylglycerol + L-serine -> CMP + H+ + phosphatidylserine (dioctadecanoyl, n-C18:0)  (cytoplasm)
   Genes: WP_001122209.1 or HPSH112_RS02100
   MetaNetX MNXR69817

31. Phosphatidylserine decarboxylase (n-C18:0), EC 4.1.1.65
   H+ + phosphatidylserine (dioctadecanoyl, n-C18:0) -> CO2 + phosphatidylethanolamine (dioctadecanoyl, n-C18:0)  (cytoplasm)
   Genes: WP_000968158.1
   MetaNetX MNXR69806

32. palmitoyl-1-acylglycerol-3-phosphate O-acyltransferase, EC 2.3.1.51
   1-hexadecanoyl-sn-glycerol 3-phosphate + Palmitoyl-CoA (n-C16:0CoA) -> CoA + 1,2-dihexadecanoyl-sn-glycerol 3-phosphate  (cytoplasm)
   Genes: WP_000841267.1 or HPSH112_RS06675
   MetaNetX MNXR94332

33. CDP-diacylglycerol synthetase (n-C16:0), EC 2.7.7.41
   CTP + H+ + 1,2-dihexadecanoyl-sn-glycerol 3-phosphate -> CDP-1,2-dihexadecanoylglycerol + Diphosphate  (cytoplasm)
   Genes: HPSH112_RS01115 or WP_000656910.1
   MetaNetX MNXR82153

34. CDP-Diacylglycerol pyrophostatase (n-C16:0), EC 3.6.1.26
   CDP-1,2-dihexadecanoylglycerol + H2O -> CMP + 2 H+ + 1,2-dihexadecanoyl-sn-glycerol 3-phosphate  (cytoplasm)
   Genes: HPSH112_RS02585
   MetaNetX MNXR81885

35. Phosphatidylglycerol synthase (n-C16:0), EC 2.7.8.5
   CDP-1,2-dihexadecanoylglycerol + Glycerol 3-phosphate -> CMP + H+ + Phosphatidylglycerophosphate (dihexadecanoyl, n-C16:0)  (cytoplasm)
   Genes: HPSH112_RS02380 or WP_014662211.1
   MetaNetX MNXR69695

36. phosphatidylglycerol phosphate phosphatase (n-C16:0), EC 3.1.3.27
   H2O + Phosphatidylglycerophosphate (dihexadecanoyl, n-C16:0) -> Phosphatidylglycerol (dihexadecanoyl, n-C16:0) + phosphate  (cytoplasm)
   Genes: WP_001032176.1 or HPSH112_RS03260
   MetaNetX MNXR69683

37. Phosphatidylserine syntase (n-C16:0), EC 2.7.8.8
   CDP-1,2-dihexadecanoylglycerol + L-serine -> CMP + H+ + phosphatidylserine (dihexadecanoyl, n-C16:0)  (cytoplasm)
   Genes: WP_001122209.1 or HPSH112_RS02100
   MetaNetX MNXR69815

38. Phosphatidylserine decarboxylase (n-C16:0), EC 4.1.1.65
   H+ + phosphatidylserine (dihexadecanoyl, n-C16:0) -> CO2 + phosphatidylethanolamine (dihexadecanoyl, n-C16:0)  (cytoplasm)
   Genes: WP_000968158.1
   MetaNetX MNXR69804

39. isotetradecanoyl-1-acylglycerol-3-phosphate O-acyltransferase, EC 2.3.1.51
   1-isotetradecanoyl-sn-glycerol 3-phosphate (12-methyl-tridecanoyl, iso-C14) + fa1coa,Iso-C14:0 CoA Isotetradecanoyl-CoA -> CoA + H+ + 1,2-diisotetradecanoyl-sn-glycerol 3-phosphate (12-methyl-tridecanoyl, iso-C14)  (cytoplasm)
   Genes: HPSH112_RS06675 or WP_000841267.1
   MetaNetX MNXR28673

40. isotetradecanoyl-phosphatidate cytidylyltransferase, EC 2.7.7.41
   CTP + H+ + 1,2-diisotetradecanoyl-sn-glycerol 3-phosphate (12-methyl-tridecanoyl, iso-C14) -> CDP-1,2-diisotetradecanoylglycerol (12-methyl-tridecanoyl, iso-C14) + Diphosphate  (cytoplasm)
   Genes: HPSH112_RS01115 or WP_000656910.1
   MetaNetX MNXR80503

41. isotetradecanoyl-CDPdiacylglycerolsn-glycerol-3-phosphate 3-phosphatidyltransferase, EC 2.7.8.5
   CDP-1,2-diisotetradecanoylglycerol (12-methyl-tridecanoyl, iso-C14) + Glycerol 3-phosphate -> CMP + H+ + Phosphatidylglycerophosphate (12-methyltridecanoyl, iso-C14)  (cytoplasm)
   Genes: HPSH112_RS02380 or WP_014662211.1
   MetaNetX MNXR28718

42. isotetradecanoyl-Phosphatidylglycerophosphate phosphohydrolase, EC 3.1.3.27
   H2O + Phosphatidylglycerophosphate (12-methyltridecanoyl, iso-C14) -> Phosphatidylglycerol (12-methyltridecanoyl, iso-C14) + phosphate  (cytoplasm)
   Genes: HPSH112_RS03260 or WP_001032176.1
   MetaNetX MNXR28724

43. isotetradecanoyl-CDPdiacylglycerol-serine O-phosphatidyltransferase, EC 2.7.8.8
   CDP-1,2-diisotetradecanoylglycerol (12-methyl-tridecanoyl, iso-C14) + L-serine -> CMP + H+ + Phosphatidylserine (12-methyl-tridecanoyl, iso-C14)  (cytoplasm)
   Genes: WP_001122209.1 or HPSH112_RS02100
   MetaNetX MNXR28685

44. isotetradecanoyl-phosphatidylserine decarboxylase, EC 4.1.1.65
   H+ + Phosphatidylserine (12-methyl-tridecanoyl, iso-C14) -> CO2 + Phosphatidylethanolamine (12-methyl-tridecanoyl, iso-C14)  (cytoplasm)
   Genes: WP_000968158.1
   MetaNetX MNXR28691

45. isotetradecanoyl-glycerol-3-phosphate O-acyltransferase, EC 2.3.1.15
   Glycerol 3-phosphate + H+ + fa1coa,Iso-C14:0 CoA Isotetradecanoyl-CoA -> 1-isotetradecanoyl-sn-glycerol 3-phosphate (12-methyl-tridecanoyl, iso-C14) + CoA  (cytoplasm)
   Genes: WP_014533860.1 or (HPSH112_RS01045 and HPSH112_RS07530)
   MetaNetX MNXR28664

46. isopentadecanoyl-1-acylglycerol-3-phosphate O-acyltransferase, EC 2.3.1.51
   1-isopentadecanoyl-sn-glycerol 3-phosphate (13-methyl-tetradecanoyl, iso-C15) + fa3coa,Iso-C15:0 CoA Isopentadecanoyl-CoA -> CoA + H+ + 1,2-diisopentadecanoyl-sn-glycerol 3-phosphate (13-methyl-tetradecanoyl, iso-C15)  (cytoplasm)
   Genes: WP_000841267.1 or HPSH112_RS06675
   MetaNetX MNXR28674

47. isopentadecanoyl-phosphatidate cytidylyltransferase, EC 2.7.7.41
   CTP + H+ + 1,2-diisopentadecanoyl-sn-glycerol 3-phosphate (13-methyl-tetradecanoyl, iso-C15) -> CDP-1,2-diisopentadecanoylglycerol (13-methyl-tetradecanoyl, iso-C15) + Diphosphate  (cytoplasm)
   Genes: HPSH112_RS01115 or WP_000656910.1
   MetaNetX MNXR80504

48. isopentadecanoyl-CDPdiacylglycerolsn-glycerol-3-phosphate 3-phosphatidyltransferase, EC 2.7.8.5
   CDP-1,2-diisopentadecanoylglycerol (13-methyl-tetradecanoyl, iso-C15) + Glycerol 3-phosphate -> CMP + H+ + Phosphatidylglycerophosphate (13-methyltetradecanoyl, iso-C15)  (cytoplasm)
   Genes: HPSH112_RS02380 or WP_014662211.1
   MetaNetX MNXR28719

49. isopentadecanoyl-Phosphatidylglycerophosphate phosphohydrolase, EC 3.1.3.27
   H2O + Phosphatidylglycerophosphate (13-methyltetradecanoyl, iso-C15) -> Phosphatidylglycerol (13-methyltetradecanoyl, iso-C15) + phosphate  (cytoplasm)
   Genes: HPSH112_RS03260 or WP_001032176.1
   MetaNetX MNXR28725

50. isopentadecanoyl-CDPdiacylglycerol-serine O-phosphatidyltransferase, EC 2.7.8.8
   CDP-1,2-diisopentadecanoylglycerol (13-methyl-tetradecanoyl, iso-C15) + L-serine -> CMP + H+ + Phosphatidylserine (13-methyl-tetradecanoyl, iso-C15)  (cytoplasm)
   Genes: HPSH112_RS02100 or WP_001122209.1
   MetaNetX MNXR28686

51. isopentadecanoyl-phosphatidylserine decarboxylase, EC 4.1.1.65
   H+ + Phosphatidylserine (13-methyl-tetradecanoyl, iso-C15) -> CO2 + Phosphatidylethanolamine (13-methyl-tetradecanoyl, iso-C15)  (cytoplasm)
   Genes: WP_000968158.1
   MetaNetX MNXR28692

52. isopentadecanoyl-glycerol-3-phosphate O-acyltransferase, EC 2.3.1.15
   Glycerol 3-phosphate + H+ + fa3coa,Iso-C15:0 CoA Isopentadecanoyl-CoA -> 1-isopentadecanoyl-sn-glycerol 3-phosphate (13-methyl-tetradecanoyl, iso-C15) + CoA  (cytoplasm)
   Genes: WP_014533860.1 or (HPSH112_RS01045 and HPSH112_RS07530)
   MetaNetX MNXR28665

53. isoheptadecanoyl-1-acylglycerol-3-phosphate O-acyltransferase, EC 2.3.1.51
   1-isoheptadecanoyl-sn-glycerol 3-phosphate (15-methyl-hexadecanoyl, iso-C17) + fa11coa, Iso-C17:0 CoA Isoheptadecanoyl-CoA -> CoA + 1,2-diisoheptadecanoyl-sn-glycerol 3-phosphate (15-methyl-hexadecanoyl, iso-C17)  (cytoplasm)
   Genes: HPSH112_RS06675 or WP_000841267.1
   MetaNetX MNXR28672

54. isoheptadecanoyl-phosphatidate cytidylyltransferase, EC 2.7.7.41
   CTP + H+ + 1,2-diisoheptadecanoyl-sn-glycerol 3-phosphate (15-methyl-hexadecanoyl, iso-C17) -> CDP-1,2-diisoheptadecanoylglycerol (15-methyl-hexadecanoyl, iso-C17) + Diphosphate  (cytoplasm)
   Genes: HPSH112_RS01115 or WP_000656910.1
   MetaNetX MNXR80501

55. isoheptadecanoyl-CDPdiacylglycerolsn-glycerol-3-phosphate 3-phosphatidyltransferase, EC 2.7.8.5
   CDP-1,2-diisoheptadecanoylglycerol (15-methyl-hexadecanoyl, iso-C17) + Glycerol 3-phosphate -> CMP + H+ + Phosphatidylglycerophosphate (15-methyl-hexadecanoyl, iso-C17)  (cytoplasm)
   Genes: WP_014662211.1 or HPSH112_RS02380
   MetaNetX MNXR28716

56. isoheptadecanoyl-Phosphatidylglycerophosphate phosphohydrolase, EC 3.1.3.27
   H2O + Phosphatidylglycerophosphate (15-methyl-hexadecanoyl, iso-C17) -> Phosphatidylglycerol (15-methyl-hexadecanoyl, iso-C17) + phosphate  (cytoplasm)
   Genes: WP_001032176.1 or HPSH112_RS03260
   MetaNetX MNXR28722

57. isoheptadecanoyl-CDPdiacylglycerol-serine O-phosphatidyltransferase, EC 2.7.8.8
   CDP-1,2-diisoheptadecanoylglycerol (15-methyl-hexadecanoyl, iso-C17) + L-serine -> CMP + H+ + Phosphatidylserine (15-methyl-hexadecanoyl, iso-C17)  (cytoplasm)
   Genes: WP_001122209.1 or HPSH112_RS02100
   MetaNetX MNXR28683

58. isoheptadecanoyl-phosphatidylserine decarboxylase, EC 4.1.1.65
   H+ + Phosphatidylserine (15-methyl-hexadecanoyl, iso-C17) -> CO2 + Phosphatidylethanolamine (15-methyl-hexadecanoyl, iso-C17)  (cytoplasm)
   Genes: WP_000968158.1
   MetaNetX MNXR28689

59. isoheptadecanoyl-glycerol-3-phosphate O-acyltransferase, EC 2.3.1.15
   Glycerol 3-phosphate + fa11coa, Iso-C17:0 CoA Isoheptadecanoyl-CoA -> 1-isoheptadecanoyl-sn-glycerol 3-phosphate (15-methyl-hexadecanoyl, iso-C17) + CoA  (cytoplasm)
   Genes: WP_014533860.1 or (HPSH112_RS07530 and HPSH112_RS01045)
   MetaNetX MNXR28662

60. isohexadecanoyl-1-acylglycerol-3-phosphate O-acyltransferase, EC 2.3.1.51
   1-isohexadecanoyl-sn-glycerol 3-phosphate (14-methyl-pentadecanoyl, iso-C16) + fa6coa,Iso-C16:0 CoA Isohexadecanoyl-CoA -> CoA + H+ + 1,2-diisohexadecanoyl-sn-glycerol 3-phosphate (14-methyl-pentadecanoyl, iso-C16)  (cytoplasm)
   Genes: HPSH112_RS06675 or WP_000841267.1
   MetaNetX MNXR28676

61. isohexadecanoyl-phosphatidate cytidylyltransferase, EC 2.7.7.41
   CTP + H+ + 1,2-diisohexadecanoyl-sn-glycerol 3-phosphate (14-methyl-pentadecanoyl, iso-C16) -> CDP-1,2-diisohexadecanoylglycerol (14-methyl-pentadecanoyl, iso-C16) + Diphosphate  (cytoplasm)
   Genes: WP_000656910.1 or HPSH112_RS01115
   MetaNetX MNXR80506

62. isohexadecanoyl-CDPdiacylglycerolsn-glycerol-3-phosphate 3-phosphatidyltransferase, EC 2.7.8.5
   CDP-1,2-diisohexadecanoylglycerol (14-methyl-pentadecanoyl, iso-C16) + Glycerol 3-phosphate -> CMP + H+ + Phosphatidylglycerophosphate (14-methylpentadecanoyl, iso-C16)  (cytoplasm)
   Genes: HPSH112_RS02380 or WP_014662211.1
   MetaNetX MNXR28721

63. isohexadecanoyl-Phosphatidylglycerophosphate phosphohydrolase, EC 3.1.3.27
   H2O + Phosphatidylglycerophosphate (14-methylpentadecanoyl, iso-C16) -> Phosphatidylglycerol (14-methylpentadecanoyl, iso-C16) + phosphate  (cytoplasm)
   Genes: WP_001032176.1 or HPSH112_RS03260
   MetaNetX MNXR28727

64. isohexadecanoyl-CDPdiacylglycerol-serine O-phosphatidyltransferase, EC 2.7.8.8
   CDP-1,2-diisohexadecanoylglycerol (14-methyl-pentadecanoyl, iso-C16) + L-serine -> CMP + H+ + Phosphatidylserine (14-methyl-pentadecanoyl, iso-C16)  (cytoplasm)
   Genes: WP_001122209.1 or HPSH112_RS02100
   MetaNetX MNXR28688

65. isohexadecanoyl-phosphatidylserine decarboxylase, EC 4.1.1.65
   H+ + Phosphatidylserine (14-methyl-pentadecanoyl, iso-C16) -> CO2 + Phosphatidylethanolamine (14-methyl-pentadecanoyl, iso-C16)  (cytoplasm)
   Genes: WP_000968158.1
   MetaNetX MNXR28694

66. isohexadecanoyl-glycerol-3-phosphate O-acyltransferase, EC 2.3.1.15
   Glycerol 3-phosphate + H+ + fa6coa,Iso-C16:0 CoA Isohexadecanoyl-CoA -> 1-isohexadecanoyl-sn-glycerol 3-phosphate (14-methyl-pentadecanoyl, iso-C16) + CoA  (cytoplasm)
   Genes: WP_014533860.1 or (HPSH112_RS01045 and HPSH112_RS07530)
   MetaNetX MNXR28667

67. anteisopentadecanoyl-1-acylglycerol-3-phosphate O-acyltransferase, EC 2.3.1.51
   1-anteisopentadecanoyl-sn-glycerol 3-phosphate (12-methyl-tetradecanoyl, anteiso-C15) + fa4coa,Anteiso-C15:0 CoA Anteisopentadecanoyl-CoA -> CoA + H+ + 1,2-dianteisopentadecanoyl-sn-glycerol 3-phosphate (12-methyl-tetradecanoyl, anteiso-C15)  (cytoplasm)
   Genes: HPSH112_RS06675 or WP_000841267.1
   MetaNetX MNXR28675

68. anteisopentadecanoyl-phosphatidate cytidylyltransferase, EC 2.7.7.41
   CTP + H+ + 1,2-dianteisopentadecanoyl-sn-glycerol 3-phosphate (12-methyl-tetradecanoyl, anteiso-C15) -> CDP-1,2-dianteisopentadecanoylglycerol (12-methyl-tetradecanoyl, anteiso-C15) + Diphosphate  (cytoplasm)
   Genes: HPSH112_RS01115 or WP_000656910.1
   MetaNetX MNXR80505

69. anteisopentadecanoyl-CDPdiacylglycerolsn-glycerol-3-phosphate 3-phosphatidyltransferase, EC 2.7.8.5
   CDP-1,2-dianteisopentadecanoylglycerol (12-methyl-tetradecanoyl, anteiso-C15) + Glycerol 3-phosphate -> CMP + H+ + Phosphatidylglycerophosphate (12-methyl-tetradecanoyl, anteiso-C15)  (cytoplasm)
   Genes: WP_014662211.1 or HPSH112_RS02380
   MetaNetX MNXR28720

70. anteisopentadecanoyl-Phosphatidylglycerophosphate phosphohydrolase, EC 3.1.3.27
   H2O + Phosphatidylglycerophosphate (12-methyl-tetradecanoyl, anteiso-C15) -> Phosphatidylglycerol (12-methyl-tetradecanoyl, anteiso-C15) + phosphate  (cytoplasm)
   Genes: HPSH112_RS03260 or WP_001032176.1
   MetaNetX MNXR28726

Subsystem: Glycerophospholipid metabolism